Degradation of flavonoids - Aeromonas hydrophila AH10
KEGG pathway ahi00946
Organism: Aeromonas hydrophila AH10 (Prokaryotes > Bacteria > other Gammaproteobacteria > Aeromonas)
Genes are placed on KEGG's reference pathway by orthology. The organism may not use every step.
Class: Metabolism > Biosynthesis of other secondary metabolites

Reactions:
- Daidzin => Daidzein. Daidzin + H2O <=> Daidzein + beta-D-Glucose (R13051, EC 3.2.1.21). Catalysed by beta-glucosidase: VU14_08290.
- Genistin => Genistein. Genistin + H2O <=> Genistein + beta-D-Glucose (R13052, EC 3.2.1.21). Catalysed by beta-glucosidase: VU14_08290.
- Isoquercitrin => Quercetin. Isoquercitrin + H2O <=> Quercetin + beta-D-Glucose (R13065, EC 3.2.1.21). Catalysed by beta-glucosidase: VU14_08290.
- Naringenin 7-O-beta-D-glucoside => Naringenin. Naringenin 7-O-beta-D-glucoside + H2O <=> Naringenin + beta-D-Glucose (R13081, EC 3.2.1.21). Catalysed by beta-glucosidase: VU14_08290.
